One subsystem of HalomonasmodelV3 (EnuhBlaise/Halomonas-elongata-Genome-Scale-Model), a genome-scale metabolic model of Halomonas: 3 reactions and 1 gene.
The model file names no subsystems; reactions are grouped by the subsystem or pathway that their identifiers have in BiGG, VMH, KEGG or MetaCyc, so a group may be only a fragment of its pathway.

1. FMN dependent monooxygenase  hexanesulfonate
   O2 + Flavin mononucleotide reduced + Hexanesulfonate -> FMN + H+ + H2O + Sulfite + Hexanal  (cytosol)

2. Sulfite reductase  NADPH2, EC 1.8.1.2
   4 H+ + 3 NADPH + Sulfite -> 3 H2O + Hydrogen sulfide + 3 NADP+  (cytosol)
   Genes: fig_2745_489_peg_2107

3. FMN dependent monooxygenase  taurine
   O2 + Taurine + Flavin mononucleotide reduced -> FMN + H+ + H2O + Sulfite + Aminoacetaldehyde  (cytosol)

Subsystem: Phosphate and sulfur